A KEGG organism pathway
Organism: Geobacillus subterraneus (Prokaryotes > Bacteria > Bacilli > Geobacillus)
Genes are placed on KEGG's reference pathway by orthology. The organism may not use every step.

Reaction sequence 1
(1) Nitrate => Nitrite. Nitrite + Acceptor + H2O <=> Nitrate + Reduced acceptor (R00798, EC 1.7.99.-). Catalysed by nitrate reductase / nitrite oxidoreductase, alpha subunit: narZ (GS3922_07390), narZ (GS3922_12140); nitrate reductase / nitrite oxidoreductase, beta subunit: narH (GS3922_07385), narH (GS3922_12135); assimilatory nitrate reductase catalytic subunit: GS3922_07185; nitrate reductase gamma subunit: GS3922_07375, GS3922_12125.
(2) Nitrite => Ammonia. Ammonia + 3 NAD+ + 2 H2O <=> Nitrite + 3 NADH + 3 H+ (R00787, EC 1.7.1.4). Catalysed by nitrite reductase [NAD(P)H] small subunit: GS3922_07180; nitrite reductase [NAD(P)H] large subunit: GS3922_07175. Alternatively: Ammonia + 3 NADP+ + 2 H2O <=> Nitrite + 3 NADPH + 3 H+ (R00789, EC 1.7.1.4). Catalysed by nitrite reductase [NAD(P)H] small subunit: GS3922_07180; nitrite reductase [NAD(P)H] large subunit: GS3922_07175.

Reaction sequence 2
(1) Nitrate => Nitrite. Reaction R00798 (narZ, narH, GS3922_07185, GS3922_07375, GS3922_12125), as in step 1 of reaction sequence 1.
(2) Nitrite => Nitric oxide. Nitric oxide + H2O + Ferricytochrome c <=> Nitrite + Ferrocytochrome c + H+ (R00783, EC 1.7.2.1). Catalysed by nitrite reductase (NO-forming): GS3922_12155. Alternatively: Nitric oxide + H2O + Oxidized azurin <=> Nitrite + Reduced azurin + H+ (R00785, EC 1.7.2.1). Catalysed by nitrite reductase (NO-forming): GS3922_12155.
(3) Nitric oxide => Nitrous oxide. 2 Nitric oxide + 2 Ferrocytochrome c + 2 H+ <=> Nitrous oxide + 2 Ferricytochrome c + H2O (R00294, EC 1.7.2.5). Catalysed by nitric oxide reductase subunit B: GS3922_12215.
(4) Nitrous oxide => Nitrogen. Nitrogen + 2 Ferricytochrome c + H2O <=> Nitrous oxide + 2 Ferrocytochrome c + 2 H+ (R02804, EC 1.7.2.4). Catalysed by nitrous-oxide reductase: GS3922_07280.

Further reactions
* Nitrate => Nitrite. Nitrate + Hydroquinone <=> Nitrite + Quinone + H2O (R09497, EC 1.7.5.1). Catalysed by nitrate reductase / nitrite oxidoreductase, alpha subunit: narZ; nitrate reductase / nitrite oxidoreductase, beta subunit: narH; nitrate reductase gamma subunit: GS3922_07375, GS3922_12125.

Name of this pathway: Nitrogen cycle - Geobacillus subterraneus
KEGG pathway gsr01310
Class: Pathway map

Modules complete in this genome
* Assimilatory nitrate reduction, nitrate => ammonia (M00531)
